One subsystem of AGORA2 Escherichia coli P0304777 13, a genome-scale metabolic model of Escherichia coli P0304777 13, version 2.01: 1144 reactions (part 4 of 6).

- Glycyl-L-asparagine [extracellular space] <-> Glycyl-L-asparagine [periplasm]. Glycyl-L-asparagine diffusion extracellular to periplasm, no gene assigned.
- ATP [cytosol] + Glycyl-L-asparagine [periplasm] + H2O [cytosol] -> ADP [cytosol] + Glycyl-L-asparagine [cytosol] + H+ [cytosol] + phosphate [cytosol]. Glycyl-L-asparagine transport via ABC system, periplasmatic, no gene assigned.
- Glycyl-L-aspartate [extracellular space] <-> Glycyl-L-aspartate [periplasm]. Glycyl-L-aspartate diffusion extracellular to periplasm, no gene assigned.
- ATP [cytosol] + Glycyl-L-aspartate [periplasm] + H2O [cytosol] -> ADP [cytosol] + Glycyl-L-aspartate [cytosol] + H+ [cytosol] + phosphate [cytosol]. Glycyl-L-aspartate transport via ABC system, periplasmatic, no gene assigned.
- glycine betaine [extracellular space] <-> glycine betaine [periplasm]. glycine betaine diffusion extracellular to periplasm, no gene assigned.
- ATP [cytosol] + glycine betaine [periplasm] + H2O [cytosol] -> ADP [cytosol] + glycine betaine [cytosol] + H+ [cytosol] + phosphate [cytosol]. Glycine betaine transport via ABC system, periplasmatic, no gene assigned.
- glycine betaine [periplasm] + H+ [periplasm] <-> glycine betaine [cytosol] + H+ [cytosol]. Glycine betaine transport via proton symport, reversible, periplasmatic, no gene assigned.
- Glycerol 3-phosphate [extracellular space] <-> Glycerol 3-phosphate [periplasm]. Glycerol 3-phosphate diffusion extracellular to periplasm, no gene assigned.
- ATP [cytosol] + Glycerol 3-phosphate [periplasm] + H2O [cytosol] -> ADP [cytosol] + Glycerol 3-phosphate [cytosol] + H+ [cytosol] + phosphate [cytosol]. sn-Glycerol 3-phosphate transport via ABC system, periplasmatic (EC 3.6.3.20), no gene assigned.
- Glycerol 3-phosphate [periplasm] + H+ [periplasm] -> Glycerol 3-phosphate [cytosol] + H+ [cytosol]. glycerol-3-phosphate transport in via proton symport irreversible, periplasmatic, no gene assigned.
- glycolate [extracellular space] <-> glycolate [periplasm]. glycolate diffusion extracellular to periplasm, no gene assigned.
- glycolate [periplasm] + H+ [periplasm] <-> glycolate [cytosol] + H+ [cytosol]. glycolate transport via proton symport, reversible, periplasmatic, no gene assigned.
- Gly-Cys [extracellular space] <-> Gly-Cys [periplasm]. Gly-Cys diffusion extracellular to periplasm, no gene assigned.
- ATP [cytosol] + Gly-Cys [periplasm] + H2O [cytosol] -> ADP [cytosol] + Gly-Cys [cytosol] + H+ [cytosol] + phosphate [cytosol]. Gly-Cys ABC transporter, periplasmatic, no gene assigned.
- Glycerol [extracellular space] <-> Glycerol [periplasm]. Glycerol diffusion extracellular to periplasm, no gene assigned.
- Glycerol [cytosol] <-> Glycerol [periplasm]. Glycerol Transport via Channel, periplasmatic, no gene assigned.
- Glycyl-L-glutamine [extracellular space] <-> Glycyl-L-glutamine [periplasm]. Glycyl-L-glutamine diffusion extracellular to periplasm, no gene assigned.
- ATP [cytosol] + Glycyl-L-glutamine [periplasm] + H2O [cytosol] -> ADP [cytosol] + Glycyl-L-glutamine [cytosol] + H+ [cytosol] + phosphate [cytosol]. Glycyl-L-glutamine transport via ABC system, periplasmatic, no gene assigned.
- Glycyl-L-glutamate [extracellular space] <-> Glycyl-L-glutamate [periplasm]. Glycyl-L-glutamate diffusion extracellular to periplasm, no gene assigned.
- ATP [cytosol] + Glycyl-L-glutamate [periplasm] + H2O [cytosol] -> ADP [cytosol] + Glycyl-L-glutamate [cytosol] + H+ [cytosol] + phosphate [cytosol]. Glycyl-L-glutamate transport via ABC system, periplasmatic, no gene assigned.
- Glycylleucine [extracellular space] <-> Glycylleucine [periplasm]. Glycylleucine diffusion extracellular to periplasm, no gene assigned.
- Glycylleucine [periplasm] + H+ [periplasm] -> Glycylleucine [cytosol] + H+ [cytosol]. Transport of Glycylleucine by the Apical Pept1 Amino Acid Transporters, periplasmatic, no gene assigned.
- Glycyl-L-methionine [extracellular space] <-> Glycyl-L-methionine [periplasm]. Glycyl-L-methionine diffusion extracellular to periplasm, no gene assigned.
- ATP [cytosol] + Glycyl-L-methionine [periplasm] + H2O [cytosol] -> ADP [cytosol] + Glycyl-L-methionine [cytosol] + H+ [cytosol] + phosphate [cytosol]. Glycyl-L-methionine transport via ABC system, periplasmatic, no gene assigned.
- Glycylphenylalanine [extracellular space] <-> Glycylphenylalanine [periplasm]. Glycylphenylalanine diffusion extracellular to periplasm, no gene assigned.
- ATP [cytosol] + Glycylphenylalanine [periplasm] + H2O [cytosol] -> ADP [cytosol] + Glycylphenylalanine [cytosol] + H+ [cytosol] + phosphate [cytosol]. Glycyl-L-phenylalanine transport via ABC system, periplasmatic, no gene assigned.
- Glycylproline [extracellular space] <-> Glycylproline [periplasm]. Glycylproline diffusion extracellular to periplasm, no gene assigned.
- ATP [cytosol] + Glycylproline [periplasm] + H2O [cytosol] -> ADP [cytosol] + Glycylproline [cytosol] + H+ [cytosol] + phosphate [cytosol]. Glycyl-L-proline transport via ABC system, periplasmatic, no gene assigned.
- Glycyl-L-tyrosine [extracellular space] <-> Glycyl-L-tyrosine [periplasm]. Glycyl-L-tyrosine diffusion extracellular to periplasm, no gene assigned.
- ATP [cytosol] + Glycyl-L-tyrosine [periplasm] + H2O [cytosol] -> ADP [cytosol] + Glycyl-L-tyrosine [cytosol] + H+ [cytosol] + phosphate [cytosol]. Glycyl-L-tyrosine transport via ABC system, periplasmatic, no gene assigned.
- Glycine [extracellular space] <-> Glycine [periplasm]. Glycine diffusion extracellular to periplasm, no gene assigned.
- Glycine [periplasm] + H+ [periplasm] <-> Glycine [cytosol] + H+ [cytosol]. Glycine Reversible Transport via Proton Symport, periplasmatic, no gene assigned.
- Gemfibrozil 1-O-Beta-Glucuronide [extracellular space] <-> Gemfibrozil 1-O-Beta-Glucuronide [periplasm]. Gemfibrozil 1-O-Beta-Glucuronide diffusion extracellular to periplasm, no gene assigned.
- Gemfibrozil 1-O-Beta-Glucuronide [periplasm] + H+ [periplasm] -> Gemfibrozil 1-O-Beta-Glucuronide [cytosol] + H+ [cytosol]. Glucuronate transport in via proton symport Gemfibrozil 1-O-Beta-Glucuronide, periplasmatic, no gene assigned.
- M3 Glucuronide [extracellular space] <-> M3 Glucuronide [periplasm]. M3 Glucuronide diffusion extracellular to periplasm, no gene assigned.
- M3 Glucuronide [periplasm] + H+ [periplasm] -> M3 Glucuronide [cytosol] + H+ [cytosol]. Glucuronate transport in via proton symport M3 Glucuronide, periplasmatic, no gene assigned.
- Gemfibrozil M3 (Benzoic Acid Metabolite) [cytosol] -> Gemfibrozil M3 (Benzoic Acid Metabolite) [periplasm]. beta-glucuronidase reaction product export Gemfibrozil M3 (Benzoic Acid Metabolite), periplasmatic, no gene assigned.
- Gemfibrozil M3 (Benzoic Acid Metabolite) [extracellular space] <-> Gemfibrozil M3 (Benzoic Acid Metabolite) [periplasm]. Gemfibrozil M3 (Benzoic Acid Metabolite) diffusion extracellular to periplasm, no gene assigned.
- M2 Glucuronide [extracellular space] <-> M2 Glucuronide [periplasm]. M2 Glucuronide diffusion extracellular to periplasm, no gene assigned.
- M2 Glucuronide [periplasm] + H+ [periplasm] -> M2 Glucuronide [cytosol] + H+ [cytosol]. Glucuronate transport in via proton symport M2 Glucuronide, periplasmatic, no gene assigned.
- Gemfibrozil M2 (Benzyl Alcohol Metabolite) [cytosol] -> Gemfibrozil M2 (Benzyl Alcohol Metabolite) [periplasm]. beta-glucuronidase reaction product export Gemfibrozil M2 (Benzyl Alcohol Metabolite), periplasmatic, no gene assigned.
- Gemfibrozil M2 (Benzyl Alcohol Metabolite) [extracellular space] <-> Gemfibrozil M2 (Benzyl Alcohol Metabolite) [periplasm]. Gemfibrozil M2 (Benzyl Alcohol Metabolite) diffusion extracellular to periplasm, no gene assigned.
- M1 Glucuronide [extracellular space] <-> M1 Glucuronide [periplasm]. M1 Glucuronide diffusion extracellular to periplasm, no gene assigned.
- M1 Glucuronide [periplasm] + H+ [periplasm] -> M1 Glucuronide [cytosol] + H+ [cytosol]. Glucuronate transport in via proton symport M1 Glucuronide, periplasmatic, no gene assigned.
- Gemfibrozil M1 (4-Ring Hydroxylated Metabolite) [cytosol] -> Gemfibrozil M1 (4-Ring Hydroxylated Metabolite) [periplasm]. beta-glucuronidase reaction product export Gemfibrozil M1 (4-Ring Hydroxylated Metabolite), periplasmatic, no gene assigned.
- Gemfibrozil M1 (4-Ring Hydroxylated Metabolite) [extracellular space] <-> Gemfibrozil M1 (4-Ring Hydroxylated Metabolite) [periplasm]. Gemfibrozil M1 (4-Ring Hydroxylated Metabolite) diffusion extracellular to periplasm, no gene assigned.
- Gemfibrozil [cytosol] -> Gemfibrozil [periplasm]. beta-glucuronidase reaction product export Gemfibrozil, periplasmatic, no gene assigned.
- Gemfibrozil [extracellular space] <-> Gemfibrozil [periplasm]. Gemfibrozil diffusion extracellular to periplasm, no gene assigned.
- Guanosine [extracellular space] <-> Guanosine [periplasm]. Guanosine diffusion extracellular to periplasm, no gene assigned.
- Guanosine [periplasm] + H+ [periplasm] <-> Guanosine [cytosol] + H+ [cytosol]. Guanosine Transport in via Proton Symport Reversible, periplasmatic, no gene assigned.
- glucuronide-thiomethyl-acetaminophen conjugate [extracellular space] <-> glucuronide-thiomethyl-acetaminophen conjugate [periplasm]. glucuronide-thiomethyl-acetaminophen conjugate diffusion extracellular to periplasm, no gene assigned.
- glucuronide-thiomethyl-acetaminophen conjugate [periplasm] + H+ [periplasm] -> glucuronide-thiomethyl-acetaminophen conjugate [cytosol] + H+ [cytosol]. Glucuronate transport in via proton symport glucuronide-thiomethyl-acetaminophen conjugate, periplasmatic, no gene assigned.
- H2O [extracellular space] <-> H2O [periplasm]. Water diffusion extracellular to periplasm, no gene assigned.
- H2O [periplasm] <-> H2O [cytosol]. H2O Transport via Diffusion, periplasmatic, no gene assigned.
- Hydrogen [cytosol] <-> Hydrogen [periplasm]. hydrogen transport, periplasmatic, no gene assigned.
- Hydrogen [extracellular space] <-> Hydrogen [periplasm]. Hydrogen diffusion extracellular to periplasm, no gene assigned.
- Hexadecanoate (n-C16:0) [extracellular space] <-> Hexadecanoate (n-C16:0) [periplasm]. Hexadecanoate (n-C16:0) diffusion extracellular to periplasm, no gene assigned.
- H+ [periplasm] + Hexadecanoate (n-C16:0) [periplasm] -> H+ [cytosol] + Hexadecanoate (n-C16:0) [cytosol]. Hexadecanoate transport via proton symport, periplasmatic, no gene assigned.
- hexanesulfonate [extracellular space] <-> hexanesulfonate [periplasm]. hexanesulfonate diffusion extracellular to periplasm, no gene assigned.
- ATP [cytosol] + H2O [cytosol] + hexanesulfonate [periplasm] -> ADP [cytosol] + H+ [cytosol] + hexanesulfonate [cytosol] + phosphate [cytosol]. hexanesulfonate transport via ABC system, periplasmatic, no gene assigned.
- ATP [cytosol] + H2O [cytosol] + Hg2+ [cytosol] -> ADP [cytosol] + H+ [cytosol] + Hg2+ [periplasm] + phosphate [cytosol]. Mercury (Hg+2) ABC transporter, periplasmatic, no gene assigned.
- Hg2+ [extracellular space] <-> Hg2+ [periplasm]. Hg2+ diffusion extracellular to periplasm, no gene assigned.
- L-histidine [extracellular space] <-> L-histidine [periplasm]. L-histidine diffusion extracellular to periplasm, no gene assigned.
- L-histidine [cytosol] <-> L-histidine [periplasm]. Transport of L-Histidine by Y+ Transporter, periplasmatic, no gene assigned.
- ATP [cytosol] + H2O [cytosol] + L-histidine [periplasm] -> ADP [cytosol] + H+ [cytosol] + L-histidine [cytosol] + phosphate [cytosol]. L-histidine transport via ABC system, periplasmatic (EC 3.6.3.21), no gene assigned.
- H+ [periplasm] + L-histidine [periplasm] -> H+ [cytosol] + L-histidine [cytosol]. L histidine transport in via proton symport, periplasmatic, no gene assigned.
- Hesperetin 3,7-Diglucuronide [extracellular space] <-> Hesperetin 3,7-Diglucuronide [periplasm]. Hesperetin 3,7-Diglucuronide diffusion extracellular to periplasm, no gene assigned.
- H+ [periplasm] + Hesperetin 3,7-Diglucuronide [periplasm] -> H+ [cytosol] + Hesperetin 3,7-Diglucuronide [cytosol]. Glucuronate transport in via proton symport Hesperetin 3 7-Diglucuronide, periplasmatic, no gene assigned.
- Hesperetin 3-O-Glucuronide 7-Sulfate [extracellular space] <-> Hesperetin 3-O-Glucuronide 7-Sulfate [periplasm]. Hesperetin 3-O-Glucuronide 7-Sulfate diffusion extracellular to periplasm, no gene assigned.
- H+ [periplasm] + Hesperetin 3-O-Glucuronide 7-Sulfate [periplasm] -> H+ [cytosol] + Hesperetin 3-O-Glucuronide 7-Sulfate [cytosol]. Glucuronate transport in via proton symport Hesperetin 3-O-Glucuronide 7-Sulfate, periplasmatic, no gene assigned.
- Hesperetin 3-O-Glucuronide (Aglycone Of Hesperidin) [extracellular space] <-> Hesperetin 3-O-Glucuronide (Aglycone Of Hesperidin) [periplasm]. Hesperetin 3-O-Glucuronide (Aglycone Of Hesperidin) diffusion extracellular to periplasm, no gene assigned.
- H+ [periplasm] + Hesperetin 3-O-Glucuronide (Aglycone Of Hesperidin) [periplasm] -> H+ [cytosol] + Hesperetin 3-O-Glucuronide (Aglycone Of Hesperidin) [cytosol]. Glucuronate transport in via proton symport Hesperetin 3-O-Glucuronide (Aglycone Of Hesperidin), periplasmatic, no gene assigned.
- Hesperetin 3-O-Glucuronide (Aglycone Of Hesperidin) [cytosol] -> Hesperetin 3-O-Glucuronide (Aglycone Of Hesperidin) [periplasm]. beta-glucuronidase reaction product export Hesperetin 3-O-Glucuronide (Aglycone Of Hesperidin), periplasmatic, no gene assigned.
- Hesperetin 3-O-Sulfate [cytosol] -> Hesperetin 3-O-Sulfate [periplasm]. beta-glucuronidase reaction product export Hesperetin 3-O-Sulfate, periplasmatic, no gene assigned.
- Hesperetin 3-O-Sulfate [extracellular space] <-> Hesperetin 3-O-Sulfate [periplasm]. Hesperetin 3-O-Sulfate diffusion extracellular to periplasm, no gene assigned.
- Hesperetin 7-O-Glucuronide 3-Sulfate [extracellular space] <-> Hesperetin 7-O-Glucuronide 3-Sulfate [periplasm]. Hesperetin 7-O-Glucuronide 3-Sulfate diffusion extracellular to periplasm, no gene assigned.
- H+ [periplasm] + Hesperetin 7-O-Glucuronide 3-Sulfate [periplasm] -> H+ [cytosol] + Hesperetin 7-O-Glucuronide 3-Sulfate [cytosol]. Glucuronate transport in via proton symport Hesperetin 7-O-Glucuronide 3-Sulfate, periplasmatic, no gene assigned.
- Hesperetin 7-O-Glucuronide (Aglycone Of Hesperidin) [extracellular space] <-> Hesperetin 7-O-Glucuronide (Aglycone Of Hesperidin) [periplasm]. Hesperetin 7-O-Glucuronide (Aglycone Of Hesperidin) diffusion extracellular to periplasm, no gene assigned.
- H+ [periplasm] + Hesperetin 7-O-Glucuronide (Aglycone Of Hesperidin) [periplasm] -> H+ [cytosol] + Hesperetin 7-O-Glucuronide (Aglycone Of Hesperidin) [cytosol]. Glucuronate transport in via proton symport Hesperetin 7-O-Glucuronide (Aglycone Of Hesperidin), periplasmatic, no gene assigned.
- Hesperetin 7-O-Glucuronide (Aglycone Of Hesperidin) [cytosol] -> Hesperetin 7-O-Glucuronide (Aglycone Of Hesperidin) [periplasm]. beta-glucuronidase reaction product export Hesperetin 7-O-Glucuronide (Aglycone Of Hesperidin), periplasmatic, no gene assigned.
- Hesperetin 7-O-Sulfate [cytosol] -> Hesperetin 7-O-Sulfate [periplasm]. beta-glucuronidase reaction product export Hesperetin 7-O-Sulfate, periplasmatic, no gene assigned.
- Hesperetin 7-O-Sulfate [extracellular space] <-> Hesperetin 7-O-Sulfate [periplasm]. Hesperetin 7-O-Sulfate diffusion extracellular to periplasm, no gene assigned.
- Hesperetin [cytosol] -> Hesperetin [periplasm]. beta-glucuronidase reaction product export Hesperetin, periplasmatic, no gene assigned.
- Hesperetin [extracellular space] <-> Hesperetin [periplasm]. Hesperetin diffusion extracellular to periplasm, no gene assigned.
- Hypoxanthine [extracellular space] <-> Hypoxanthine [periplasm]. Hypoxanthine diffusion extracellular to periplasm, no gene assigned.
- Hypoxanthine [periplasm] -> Hypoxanthine [cytosol]. Hypoxanthine transport irreversible, periplasmatic, no gene assigned.
- H+ [extracellular space] <-> H+ [periplasm]. proton diffusion extracellular to periplasm, no gene assigned.
- ibuprofen acyl glucuronide [extracellular space] <-> ibuprofen acyl glucuronide [periplasm]. ibuprofen acyl glucuronide diffusion extracellular to periplasm, no gene assigned.
- H+ [periplasm] + ibuprofen acyl glucuronide [periplasm] -> H+ [cytosol] + ibuprofen acyl glucuronide [cytosol]. Glucuronate transport in via proton symport ibuprofen acyl glucuronide, periplasmatic, no gene assigned.
- ibuprofen-S [cytosol] -> ibuprofen-S [periplasm]. beta-glucuronidase reaction product export ibuprofen-S, periplasmatic, no gene assigned.
- ibuprofen-S [extracellular space] <-> ibuprofen-S [periplasm]. ibuprofen-S diffusion extracellular to periplasm, no gene assigned.
- L-Idonate [extracellular space] <-> L-Idonate [periplasm]. L-Idonate diffusion extracellular to periplasm, no gene assigned.
- H+ [periplasm] + L-Idonate [periplasm] <-> H+ [cytosol] + L-Idonate [cytosol]. L-idonate transport via proton symport, reversible, periplasmatic (EC 3.6.3), no gene assigned.
- L-isoleucine [extracellular space] <-> L-isoleucine [periplasm]. L-isoleucine diffusion extracellular to periplasm, no gene assigned.
- ATP [cytosol] + H2O [cytosol] + L-isoleucine [periplasm] -> ADP [cytosol] + H+ [cytosol] + L-isoleucine [cytosol] + phosphate [cytosol]. L-isoleucine transport via ABC system, periplasmatic, no gene assigned.
- H+ [periplasm] + L-isoleucine [periplasm] <-> H+ [cytosol] + L-isoleucine [cytosol]. L-isoleucine reversible transport via proton symport, periplasmatic, no gene assigned.
- Indomethacin Glucuronide [extracellular space] <-> Indomethacin Glucuronide [periplasm]. Indomethacin Glucuronide diffusion extracellular to periplasm, no gene assigned.
- H+ [periplasm] + Indomethacin Glucuronide [periplasm] -> H+ [cytosol] + Indomethacin Glucuronide [cytosol]. Glucuronate transport in via proton symport Indomethacin Glucuronide, periplasmatic, no gene assigned.
- Indomethacin [cytosol] -> Indomethacin [periplasm]. beta-glucuronidase reaction product export Indomethacin, periplasmatic, no gene assigned.
- Indomethacin [extracellular space] <-> Indomethacin [periplasm]. Indomethacin diffusion extracellular to periplasm, no gene assigned.
- indole-3-acetate [extracellular space] <-> indole-3-acetate [periplasm]. indole-3-acetate diffusion extracellular to periplasm, no gene assigned.
- H+ [periplasm] + indole-3-acetate [periplasm] <-> H+ [cytosol] + indole-3-acetate [cytosol]. Indole-3-acetate transport in via proton symport reversible, periplasmatic, no gene assigned.
- Indole [extracellular space] <-> Indole [periplasm]. Indole diffusion extracellular to periplasm, no gene assigned.
- H+ [periplasm] + Indole [periplasm] <-> H+ [cytosol] + Indole [cytosol]. Indole transport via proton symport, reversible, periplasmatic, no gene assigned.
- Inosine [extracellular space] <-> Inosine [periplasm]. Inosine diffusion extracellular to periplasm, no gene assigned.
- H+ [periplasm] + Inosine [periplasm] <-> H+ [cytosol] + Inosine [cytosol]. Inosine Transport in via Proton Symport, Reversible, periplasmatic, no gene assigned.
- Indanyl Glucuronide M1 [extracellular space] <-> Indanyl Glucuronide M1 [periplasm]. Indanyl Glucuronide M1 diffusion extracellular to periplasm, no gene assigned.
- H+ [periplasm] + Indanyl Glucuronide M1 [periplasm] -> H+ [cytosol] + Indanyl Glucuronide M1 [cytosol]. Glucuronate transport in via proton symport Indanyl Glucuronide M1, periplasmatic, no gene assigned.
- Indinavir [cytosol] -> Indinavir [periplasm]. beta-glucuronidase reaction product export Indinavir, periplasmatic, no gene assigned.
- Indinavir [extracellular space] <-> Indinavir [periplasm]. Indinavir diffusion extracellular to periplasm, no gene assigned.
- Isethionic acid [extracellular space] <-> Isethionic acid [periplasm]. Isethionic acid diffusion extracellular to periplasm, no gene assigned.
- ATP [cytosol] + H2O [cytosol] + Isethionic acid [periplasm] -> ADP [cytosol] + H+ [cytosol] + Isethionic acid [cytosol] + phosphate [cytosol]. isethionate transport via ABC system, periplasmatic, no gene assigned.
- Isoniazid [extracellular space] <-> Isoniazid [periplasm]. Isoniazid diffusion extracellular to periplasm, no gene assigned.
- Isoniazid [periplasm] <-> Isoniazid [cytosol]. Isoniazid permease, periplasmatic, no gene assigned.
- Isosorbide 5-Mononitrate 2-Beta-D-Glucuronide [extracellular space] <-> Isosorbide 5-Mononitrate 2-Beta-D-Glucuronide [periplasm]. Isosorbide 5-Mononitrate 2-Beta-D-Glucuronide diffusion extracellular to periplasm, no gene assigned.
- H+ [periplasm] + Isosorbide 5-Mononitrate 2-Beta-D-Glucuronide [periplasm] -> H+ [cytosol] + Isosorbide 5-Mononitrate 2-Beta-D-Glucuronide [cytosol]. Glucuronate transport in via proton symport Isosorbide 5-Mononitrate 2-Beta-D-Glucuronide, periplasmatic, no gene assigned.
- Isosorbide 5-Mononitrate [cytosol] -> Isosorbide 5-Mononitrate [periplasm]. beta-glucuronidase reaction product export Isosorbide 5-Mononitrate, periplasmatic, no gene assigned.
- Isosorbide 5-Mononitrate [extracellular space] <-> Isosorbide 5-Mononitrate [periplasm]. Isosorbide 5-Mononitrate  diffusion extracellular to periplasm, no gene assigned.
- Ketoprofen Glucuronide [extracellular space] <-> Ketoprofen Glucuronide [periplasm]. Ketoprofen Glucuronide diffusion extracellular to periplasm, no gene assigned.
- H+ [periplasm] + Ketoprofen Glucuronide [periplasm] -> H+ [cytosol] + Ketoprofen Glucuronide [cytosol]. Glucuronate transport in via proton symport Ketoprofen Glucuronide, periplasmatic, no gene assigned.
- Ketoprofen (2-(3-Benzoylphenyl)Propionic Acid) [cytosol] -> Ketoprofen (2-(3-Benzoylphenyl)Propionic Acid) [periplasm]. beta-glucuronidase reaction product export Ketoprofen (2-(3-Benzoylphenyl)Propionic Acid), periplasmatic, no gene assigned.
- Ketoprofen (2-(3-Benzoylphenyl)Propionic Acid) [extracellular space] <-> Ketoprofen (2-(3-Benzoylphenyl)Propionic Acid) [periplasm]. Ketoprofen (2-(3-Benzoylphenyl)Propionic Acid) diffusion extracellular to periplasm, no gene assigned.
- potassium [extracellular space] <-> potassium [periplasm]. potassium diffusion extracellular to periplasm, no gene assigned.
- potassium [periplasm] <-> potassium [cytosol]. potassium transport via uniport reversible (facilitated diffusion), periplasmatic, no gene assigned.
- H+ [periplasm] + potassium [cytosol] -> H+ [cytosol] + potassium [periplasm]. potassium proton antiporter irreversible, periplasmatic, no gene assigned.
- Lactulose [extracellular space] <-> Lactulose [periplasm]. Lactulose diffusion extracellular to periplasm, no gene assigned.
- H+ [periplasm] + Lactulose [periplasm] <-> H+ [cytosol] + Lactulose [cytosol]. Lactulose transport via proton symport, periplasmatic, no gene assigned.
- D-lactate [extracellular space] <-> D-lactate [periplasm]. D-lactate diffusion extracellular to periplasm, no gene assigned.
- H+ [periplasm] + D-lactate [periplasm] <-> H+ [cytosol] + D-lactate [cytosol]. D-Lactate Transport via Proton Symport, periplasmatic, no gene assigned.
- L-lactate [extracellular space] <-> L-lactate [periplasm]. L-lactate diffusion extracellular to periplasm, no gene assigned.
- H+ [periplasm] + L-lactate [periplasm] <-> H+ [cytosol] + L-lactate [cytosol]. L-Lactate Reversible Transport via Proton Symport, periplasmatic, no gene assigned.
- Lactose [extracellular space] <-> Lactose [periplasm]. Lactose diffusion extracellular to periplasm, no gene assigned.
- ATP [cytosol] + H2O [cytosol] + Lactose [periplasm] -> ADP [cytosol] + H+ [cytosol] + Lactose [cytosol] + phosphate [cytosol]. lactose transport via ABC system (import), periplasmatic, no gene assigned.
- H+ [periplasm] + Lactose [periplasm] <-> H+ [cytosol] + Lactose [cytosol]. Lactose transport via proton symport, periplasmatic, no gene assigned.
- L-cysteate(1-) [extracellular space] <-> L-cysteate(1-) [periplasm]. L-cysteate(1-) diffusion extracellular to periplasm, no gene assigned.
- L-cysteate(1-) [periplasm] + ATP [cytosol] + H2O [cytosol] -> L-cysteate(1-) [cytosol] + ADP [cytosol] + H+ [cytosol] + phosphate [cytosol]. L-cysteate transport via ABC system, periplasmatic, no gene assigned.
- L-leucine [extracellular space] <-> L-leucine [periplasm]. L-leucine diffusion extracellular to periplasm, no gene assigned.
- ATP [cytosol] + H2O [cytosol] + L-leucine [periplasm] -> ADP [cytosol] + H+ [cytosol] + L-leucine [cytosol] + phosphate [cytosol]. L-leucine transport via ABC system, periplasmatic, no gene assigned.
- H+ [periplasm] + L-leucine [periplasm] <-> H+ [cytosol] + L-leucine [cytosol]. L-leucine reversible transport via proton symport, periplasmatic, no gene assigned.
- Losartan-E3174/ losartan-M6 [cytosol] -> Losartan-E3174/ losartan-M6 [periplasm]. beta-glucuronidase reaction product export Losartan-E3174/ losartan-M6, periplasmatic, no gene assigned.
- Losartan-E3174/ losartan-M6 [extracellular space] <-> Losartan-E3174/ losartan-M6 [periplasm]. Losartan-E3174/ losartan-M6 diffusion extracellular to periplasm, no gene assigned.
- Losartan-N1-glucuronide [extracellular space] <-> Losartan-N1-glucuronide [periplasm]. Losartan-N1-glucuronide diffusion extracellular to periplasm, no gene assigned.
- H+ [periplasm] + Losartan-N1-glucuronide [periplasm] -> H+ [cytosol] + Losartan-N1-glucuronide [cytosol]. Glucuronate transport in via proton symport Losartan-N1-glucuronide, periplasmatic, no gene assigned.
- Losartan-M4 (glucuronide derivative) [extracellular space] <-> Losartan-M4 (glucuronide derivative) [periplasm]. Losartan-M4 (glucuronide derivative) diffusion extracellular to periplasm, no gene assigned.
- H+ [periplasm] + Losartan-M4 (glucuronide derivative) [periplasm] -> H+ [cytosol] + Losartan-M4 (glucuronide derivative) [cytosol]. Glucuronate transport in via proton symport Losartan-M4 (glucuronide derivative), periplasmatic, no gene assigned.
- Losartan-N2-glucuronide / Losartan-M7 [extracellular space] <-> Losartan-N2-glucuronide / Losartan-M7 [periplasm]. Losartan-N2-glucuronide / Losartan-M7 diffusion extracellular to periplasm, no gene assigned.
- H+ [periplasm] + Losartan-N2-glucuronide / Losartan-M7 [periplasm] -> H+ [cytosol] + Losartan-N2-glucuronide / Losartan-M7 [cytosol]. Glucuronate transport in via proton symport Losartan-N2-glucuronide / Losartan-M7, periplasmatic, no gene assigned.
- Losartan [cytosol] -> Losartan [periplasm]. beta-glucuronidase reaction product export Losartan, periplasmatic, no gene assigned.
- Losartan [extracellular space] <-> Losartan [periplasm]. Losartan diffusion extracellular to periplasm, no gene assigned.
- Maltohexaose [extracellular space] <-> Maltohexaose [periplasm]. Maltohexaose diffusion extracellular to periplasm, no gene assigned.
- ATP [cytosol] + H2O [cytosol] + Maltohexaose [periplasm] -> ADP [cytosol] + H+ [cytosol] + Maltohexaose [cytosol] + phosphate [cytosol]. maltohexaose transport via ABC system, periplasmatic, no gene assigned.
- maltotriose [extracellular space] <-> maltotriose [periplasm]. maltotriose diffusion extracellular to periplasm, no gene assigned.
- ATP [cytosol] + H2O [cytosol] + maltotriose [periplasm] -> ADP [cytosol] + H+ [cytosol] + maltotriose [cytosol] + phosphate [cytosol]. Maltotriose transport via ABC system, periplasmatic (EC 3.6.3), no gene assigned.
- Maltose [extracellular space] <-> Maltose [periplasm]. Maltose diffusion extracellular to periplasm, no gene assigned.
- ATP [cytosol] + H2O [cytosol] + Maltose [periplasm] -> ADP [cytosol] + H+ [cytosol] + Maltose [cytosol] + phosphate [cytosol]. maltose transport via ABC system, periplasmatic (EC 3.6.3.19), no gene assigned.
- Maltose [periplasm] + Phosphoenolpyruvate [cytosol] -> Maltose 6-phosphate [cytosol] + Pyruvate [cytosol]. maltose transport via PEP:Pyr PTS, periplasmatic, no gene assigned.
- D-Mannose 6-phosphate [extracellular space] <-> D-Mannose 6-phosphate [periplasm]. D-Mannose 6-phosphate diffusion extracellular to periplasm, no gene assigned.
- D-Mannose 6-phosphate [periplasm] + 2 phosphate [cytosol] -> D-Mannose 6-phosphate [cytosol] + 2 phosphate [periplasm]. Mannose-6-phosphate transport via phosphate antiport, periplasmatic, no gene assigned.
- mannotriose (beta-1,4) [extracellular space] <-> mannotriose (beta-1,4) [periplasm]. mannotriose (beta-1,4) diffusion extracellular to periplasm, no gene assigned.
- ATP [cytosol] + H2O [cytosol] + mannotriose (beta-1,4) [periplasm] -> ADP [cytosol] + H+ [cytosol] + mannotriose (beta-1,4) [cytosol] + phosphate [cytosol]. mannotriose transport via ABC transporter, periplasmatic, no gene assigned.
- D-Mannose [extracellular space] <-> D-Mannose [periplasm]. D-Mannose diffusion extracellular to periplasm, no gene assigned.
- ATP [cytosol] + H2O [cytosol] + D-Mannose [periplasm] -> ADP [cytosol] + H+ [cytosol] + D-Mannose [cytosol] + phosphate [cytosol]. mannose transport via ABC transporter, periplasmatic, no gene assigned.
- D-Mannose [periplasm] + Phosphoenolpyruvate [cytosol] -> D-Mannose 6-phosphate [cytosol] + Pyruvate [cytosol]. D-mannose transport via PEP:Pyr PTS, periplasmatic, no gene assigned.
- Midazolam-Glucuronide [extracellular space] <-> Midazolam-Glucuronide [periplasm]. Midazolam-Glucuronide diffusion extracellular to periplasm, no gene assigned.
- H+ [periplasm] + Midazolam-Glucuronide [periplasm] -> H+ [cytosol] + Midazolam-Glucuronide [cytosol]. Glucuronate transport in via proton symport Midazolam-glucuronide, periplasmatic, no gene assigned.
- Midazolam Glucuronide [extracellular space] <-> Midazolam Glucuronide [periplasm]. Midazolam Glucuronide diffusion extracellular to periplasm, no gene assigned.
- H+ [periplasm] + Midazolam Glucuronide [periplasm] -> H+ [cytosol] + Midazolam Glucuronide [cytosol]. Glucuronate transport in via proton symport Midazolam Glucuronide, periplasmatic, no gene assigned.
- Midazolam [cytosol] -> Midazolam [periplasm]. beta-glucuronidase reaction product export Midazolam, periplasmatic, no gene assigned.
- Midazolam [extracellular space] <-> Midazolam [periplasm]. Midazolam diffusion extracellular to periplasm, no gene assigned.
- Melibiose [extracellular space] <-> Melibiose [periplasm]. Melibiose diffusion extracellular to periplasm, no gene assigned.
- H+ [periplasm] + Melibiose [periplasm] <-> H+ [cytosol] + Melibiose [cytosol]. Melibiose transport in via symport, reversible, periplasmatic, no gene assigned.
- methanol [extracellular space] <-> methanol [periplasm]. methanol diffusion extracellular to periplasm, no gene assigned.
- methanol [periplasm] <-> methanol [cytosol]. Methanol Diffusion, periplasmatic, no gene assigned.
- L-methionyl-L-alanine [extracellular space] <-> L-methionyl-L-alanine [periplasm]. L-methionyl-L-alanine diffusion extracellular to periplasm, no gene assigned.
- ATP [cytosol] + H2O [cytosol] + L-methionyl-L-alanine [periplasm] -> ADP [cytosol] + H+ [cytosol] + L-methionyl-L-alanine [cytosol] + phosphate [cytosol]. L-methionyl-L-alanine transport via ABC system, periplasmatic, no gene assigned.
- L-methionine-R-sulfoxide [extracellular space] <-> L-methionine-R-sulfoxide [periplasm]. L-methionine-R-sulfoxide diffusion extracellular to periplasm, no gene assigned.
- ATP [cytosol] + H2O [cytosol] + L-methionine-R-sulfoxide [periplasm] -> ADP [cytosol] + H+ [cytosol] + L-methionine-R-sulfoxide [cytosol] + phosphate [cytosol]. L-methionine R-oxide transport via ABC system, periplasmatic, no gene assigned.
- L-Methionine Sulfoxide [extracellular space] <-> L-Methionine Sulfoxide [periplasm]. L-Methionine Sulfoxide diffusion extracellular to periplasm, no gene assigned.
- ATP [cytosol] + H2O [cytosol] + L-Methionine Sulfoxide [periplasm] -> ADP [cytosol] + H+ [cytosol] + L-Methionine Sulfoxide [cytosol] + phosphate [cytosol]. L-methionine S-oxide transport via ABC system, periplasmatic, no gene assigned.
- D-Methionine [extracellular space] <-> D-Methionine [periplasm]. D-Methionine diffusion extracellular to periplasm, no gene assigned.
- ATP [cytosol] + H2O [cytosol] + D-Methionine [periplasm] -> ADP [cytosol] + H+ [cytosol] + D-Methionine [cytosol] + phosphate [cytosol]. D-methionine transport via ABC system, periplasmatic, no gene assigned.
- L-methionine [extracellular space] <-> L-methionine [periplasm]. L-methionine diffusion extracellular to periplasm, no gene assigned.
- ATP [cytosol] + H2O [cytosol] + L-methionine [periplasm] -> ADP [cytosol] + H+ [cytosol] + L-methionine [cytosol] + phosphate [cytosol]. L-methionine transport via ABC system, periplasmatic, no gene assigned.
- magnesium [extracellular space] <-> magnesium [periplasm]. magnesium diffusion extracellular to periplasm, no gene assigned.
- ATP [cytosol] + H2O [cytosol] + magnesium [periplasm] -> ADP [cytosol] + H+ [cytosol] + magnesium [cytosol] + phosphate [cytosol]. magnesium transport via ABC system, periplasmatic, no gene assigned.
- magnesium [cytosol] <-> magnesium [periplasm]. magnesium transport in/out via permease (no H+), periplasmatic, no gene assigned.
- Misonidazole Glucuronide [extracellular space] <-> Misonidazole Glucuronide [periplasm]. Misonidazole Glucuronide diffusion extracellular to periplasm, no gene assigned.
- H+ [periplasm] + Misonidazole Glucuronide [periplasm] -> H+ [cytosol] + Misonidazole Glucuronide [cytosol]. Glucuronate transport in via proton symport Misonidazole Glucuronide, periplasmatic, no gene assigned.
- Misonidazole [cytosol] -> Misonidazole [periplasm]. beta-glucuronidase reaction product export Misonidazole, periplasmatic, no gene assigned.
- Misonidazole [extracellular space] <-> Misonidazole [periplasm]. Misonidazole diffusion extracellular to periplasm, no gene assigned.
- Menaquinone 8 [cytosol] <-> Menaquinone 8 [periplasm]. Menaquinone Secretion/ Uptake (Menaquinone 8), periplasmatic, no gene assigned.
- Menaquinone 8 [extracellular space] <-> Menaquinone 8 [periplasm]. Menaquinone 8 diffusion extracellular to periplasm, no gene assigned.

Subsystem: Transport, periplasmatic